Limonene and pinene degradation - Shewanella sp. W3-18-1
KEGG pathway shw00903
Organism: Shewanella sp. W3-18-1 (Prokaryotes > Bacteria > other Gammaproteobacteria > Shewanella)
The steps and any description are KEGG's general ones. This genome's genes are matched to them by orthology.
Class: Metabolism > Metabolism of terpenoids and polyketides

## Reactions
* (3S,6R)-6-Isopropenyl-3-methyl-2-oxo-oxepanone => (5R)-6-Hydroxy-5-isopropenyl-2-methylhexanoate. (3S,6R)-6-Isopropenyl-3-methyl-2-oxo-oxepanone + H2O <=> (5R)-6-Hydroxy-5-isopropenyl-2-methylhexanoate (R06391, EC 3.1.1.83). Catalysed by epsilon-lactone hydrolase: Sputw3181_3530.
* (4R,7R)-4-Isopropenyl-7-methyl-2-oxo-oxepanone => (3R)-6-Hydroxy-3-isopropenyl-heptanoate. (4R,7R)-4-Isopropenyl-7-methyl-2-oxo-oxepanone + H2O <=> (3R)-6-Hydroxy-3-isopropenyl-heptanoate (R06390, EC 3.1.1.83). Catalysed by epsilon-lactone hydrolase: Sputw3181_3530.
* (3S,6S)-6-Isopropenyl-3-methyl-2-oxo-oxepanone => (5S)-6-Hydroxy-5-isopropenyl-2-methylhexanoate. (3S,6S)-6-Isopropenyl-3-methyl-2-oxo-oxepanone + H2O <=> (5S)-6-Hydroxy-5-isopropenyl-2-methylhexanoate (R06393, EC 3.1.1.83). Catalysed by epsilon-lactone hydrolase: Sputw3181_3530.
* (4S,7R)-4-Isopropenyl-7-methyl-2-oxo-oxepanone => (3S)-6-Hydroxy-3-isopropenyl-heptanoate. (4S,7R)-4-Isopropenyl-7-methyl-2-oxo-oxepanone + H2O <=> (3S)-6-Hydroxy-3-isopropenyl-heptanoate (R06392, EC 3.1.1.83). Catalysed by epsilon-lactone hydrolase: Sputw3181_3530.
